One subsystem of 45979.5 (emmamglass/ProbioticsAndWomensHealth), a genome-scale metabolic model of Nocardia pseudobrasiliensis: 13 reactions and 13 genes.
The model file names no subsystems; reactions are grouped by the subsystem or pathway that their identifiers have in BiGG, VMH, KEGG or MetaCyc, so a group may be only a fragment of its pathway.
The model names genes by KEGG entries, such as pei:H9L10_12905. These are probably homologs, not this organism's own genes.

- Lycopene => gamma-Carotene in the cytosol. Lycopene Beta-Cyclase (EC 5.5.1.19), encoded by pei:H9L10_12905 or nno:NONO_c08340 or plat:C6W10_26345 or ntp:CRH09_21710.
- gamma-Carotene => Chlorobactene + 4 H+ in the cytosol. rxn07372, encoded by noz:DMB37_39390 or nbr:O3I_023370 or nno:NONO_c03010 or nno:NONO_c34680 or hoh:Hoch_2162.
- beta-Carotene => beta-Isorenieratene + 4 H+ in the cytosol. rxn07647, encoded by noz:DMB37_39390 or nbr:O3I_023370 or nno:NONO_c03010 or nno:NONO_c34680 or hoh:Hoch_2162.
- beta-Isorenieratene => 4 H+ + Isorenieratene in the cytosol. rxn07648, encoded by noz:DMB37_39390 or nbr:O3I_023370 or nno:NONO_c03010 or nno:NONO_c34680 or hoh:Hoch_2162.
- 1'-Hydroxy-gamma-carotene => Myxocoxanthin + 2 H+ in the cytosol. rxn07348 (EC 1.14.99.-), encoded by faq:G5B39_11900.
- Rhodovibrin => Hydroxyspirilloxanthin + 2 H+ in the cytosol. 1-hydroxy-1,2-dihydrolycopene:acceptor oxidoreductase (EC 1.3.99.27), encoded by faq:G5B39_11900.
- Chloroxanthin <=> Demethylspheroidene + 2 H+ in the cytosol. 1-hydroxy-1,2-dihydrolycopene:acceptor oxidoreductase (EC 1.3.99.27), encoded by faq:G5B39_11900.
- 2 Geranylgeranyl diphosphate => PPi + H+ + Prephytoene diphosphate in the cytosol. Prephytoene-Diphosphate Synthase (EC 2.5.1.32, 2.5.1.99), encoded by ntp:CRH09_12565 or noo:FE634_21990 or nfr:ERS450000_05520.
- Prephytoene diphosphate <=> 15-cis-Phytoene + PPi + H+ in the cytosol. Prephytoene-Diphosphate Synthase (EC 2.5.1.32), encoded by ntp:CRH09_12565 or noo:FE634_21990 or nfr:ERS450000_05520.
- Prephytoene diphosphate <=> Phytoene + PPi + H+ in the cytosol. PSase (EC 2.5.1.32), encoded by ntp:CRH09_12565 or noo:FE634_21990 or nfr:ERS450000_05520.
- delta-Carotene => alpha-Carotene in the cytosol. RXN1F-148 (EC 5.5.1.-, 5.5.1.19), encoded by nno:NONO_c08340 or ntp:CRH09_21710.
- Neurosporene => beta-Zeacarotene in the cytosol. RXN-8038 (EC 5.5.1.-, 5.5.1.19), encoded by nno:NONO_c08340 or ntp:CRH09_21710.
- beta-Zeacarotene => 7,8-Dihydro-beta-carotene in the cytosol. Carotenoid Beta-End Group Lyase (Decyclizing) (EC 5.5.1.19), encoded by nno:NONO_c08340 or ntp:CRH09_21710.

Genes: pei:H9L10_12905, nno:NONO_c08340, plat:C6W10_26345, ntp:CRH09_21710, noz:DMB37_39390, nbr:O3I_023370, nno:NONO_c03010, nno:NONO_c34680, hoh:Hoch_2162, faq:G5B39_11900, ntp:CRH09_12565, noo:FE634_21990, nfr:ERS450000_05520

Subsystem: Carotenoid biosynthesis